Pathway: Arginine biosynthesis - Sphingobium sp. RAC03
KEGG pathway sphr00220
Organism: Sphingobium sp. RAC03 (Prokaryotes > Bacteria > Alphaproteobacteria > Sphingobium)
Derived from the reference map by orthology, which does not show that the pathway is active here.
Class: Metabolism > Amino acid metabolism

## Ornithine biosynthesis, glutamate => ornithine (module M00028, complete in this genome)
1) L-Glutamate => N-Acetyl-L-glutamate. Acetyl-CoA + L-Glutamate <=> CoA + N-Acetyl-L-glutamate (R00259, EC 2.3.1.1). Catalysed by glutamate N-acetyltransferase / amino-acid N-acetyltransferase: argJ (BSY17_2982).
2) N-Acetyl-L-glutamate => N-Acetyl-L-glutamate 5-phosphate. ATP + N-Acetyl-L-glutamate <=> ADP + N-Acetyl-L-glutamate 5-phosphate (R02649, EC 2.7.2.8). Catalysed by acetylglutamate kinase: argB (BSY17_1931).
3) N-Acetyl-L-glutamate 5-phosphate => N-Acetyl-L-glutamate 5-semialdehyde. N-Acetyl-L-glutamate 5-semialdehyde + Orthophosphate + NADP+ <=> N-Acetyl-L-glutamate 5-phosphate + NADPH + H+ (R03443, EC 1.2.1.38). Catalysed by N-acetyl-gamma-glutamyl-phosphate reductase: argC (BSY17_309).
4) N-Acetyl-L-glutamate 5-semialdehyde => N-Acetylornithine. N-Acetylornithine + 2-Oxoglutarate <=> N-Acetyl-L-glutamate 5-semialdehyde + L-Glutamate (R02283, EC 2.6.1.11). Catalysed by acetylornithine/N-succinyldiaminopimelate aminotransferase: argD (BSY17_822).
5) N-Acetylornithine <=> L-Ornithine. N-Acetylornithine + L-Glutamate <=> L-Ornithine + N-Acetyl-L-glutamate (R02282, EC 2.3.1.35). Catalysed by glutamate N-acetyltransferase / amino-acid N-acetyltransferase: argJ.

## Arginine biosynthesis, ornithine => arginine (module M00844, complete in this genome)
1) Carbamoyl phosphate + L-Ornithine => L-Citrulline. Carbamoyl phosphate + L-Ornithine <=> Orthophosphate + L-Citrulline (R01398, EC 2.1.3.3). Catalysed by ornithine carbamoyltransferase: argF (BSY17_821).
2) L-Citrulline + L-Aspartate => N-(L-Arginino)succinate. ATP + L-Citrulline + L-Aspartate <=> AMP + Diphosphate + N-(L-Arginino)succinate (R01954, EC 6.3.4.5). Catalysed by argininosuccinate synthase: argG (BSY17_869).
3) N-(L-Arginino)succinate => L-Arginine + Fumarate. N-(L-Arginino)succinate <=> Fumarate + L-Arginine (R01086, EC 4.3.2.1). Catalysed by argininosuccinate lyase: argH (BSY17_1956).

## Ornithine-ammonia cycle (module M00978, partly present)
1) Ammonia => L-Glutamine. ATP + L-Glutamate + Ammonia <=> ADP + Orthophosphate + L-Glutamine (R00253, EC 6.3.1.2). Catalysed by glutamine synthetase: glnA (BSY17_622).
2) L-Glutamine => Carbamoyl phosphate. 2 ATP + L-Glutamine + HCO3- + H2O <=> 2 ADP + Orthophosphate + L-Glutamate + Carbamoyl phosphate (R00575, EC 6.3.5.5). Catalysed by carbamoyl-phosphate synthase large subunit: carB (BSY17_406); carbamoyl-phosphate synthase small subunit: carA (BSY17_410).
3) Carbamoyl phosphate => L-Citrulline. Reaction R01398 (argF), as in step 1 of module M00844.
4) L-Citrulline => N-(L-Arginino)succinate. Reaction R01954 (argG), as in step 2 of module M00844.
5) N-(L-Arginino)succinate => L-Arginine. Reaction R01086 (argH), as in step 3 of module M00844.
6) L-Arginine => CO2 + Ammonia. Reaction R13308. No gene is listed for this step.

## Further reactions
* L-Glutamate <=> Ammonia. L-Glutamate + NAD+ + H2O <=> 2-Oxoglutarate + Ammonia + NADH + H+ (R00243, EC 1.4.1.2). Catalysed by glutamate dehydrogenase: BSY17_635.
* L-Glutamine => Ammonia. L-Glutamine + H2O <=> L-Glutamate + Ammonia (R00256, EC 3.5.1.2, 6.3.5.5). Catalysed by glutaminase: glsA (BSY17_2956); carbamoyl-phosphate synthase large subunit: carB; carbamoyl-phosphate synthase small subunit: carA; phosphoribosylformylglycinamidine synthase subunit PurQ / glutaminase: purQ (BSY17_2501).
* Urea => Ammonia + HCO3-. Urea + 2 H2O <=> HCO3- + 2 Ammonia (R13420, EC 3.5.1.5). Catalysed by urease subunit alpha: ureC (BSY17_474); urease subunit beta: ureB (BSY17_473); urease subunit gamma: ureA1 (BSY17_471).
* 2-Oxoglutarate => L-Glutamate. L-Aspartate + 2-Oxoglutarate <=> Oxaloacetate + L-Glutamate (R00355, EC 2.6.1.1). Catalysed by aspartate aminotransferase: BSY17_784.

## Modules complete in this genome
* Ornithine biosynthesis, glutamate => ornithine (M00028)
* Arginine biosynthesis, ornithine => arginine (M00844)
